One subsystem of Tepidimicrobiaceae_MAG_01_testmultiplegenomes (TheMEMOLab/SalmonMicrobialGenomeAtlas_SMGA), a genome-scale metabolic model of an organism or community that the file does not name: 33 reactions and 9 genes.
The model file names no subsystems; reactions are grouped by the subsystem or pathway that their identifiers have in BiGG, VMH, KEGG or MetaCyc, so a group may be only a fragment of its pathway.

1. Acetyl CoA carbon dioxide ligase ADP forming, EC 6.4.1.2
   ATP + Acetyl-CoA + Bicarbonate => H+ + ADP + Phosphate + Malonyl CoA  (cytosol)
   Genes: Tepidimicrobiaceae_MAG_01__testmultiplegenomes.RAST.CDS.691 or Tepidimicrobiaceae_MAG_01__testmultiplegenomes.RAST.CDS.691

2. Malonyl CoA acyl carrier protein S malonyltransferase, EC 2.3.1.39, 2.3.1.85, 2.3.1.86
   H+ + Malonyl CoA + ACP <=> Coenzyme A + Malonyl-[acyl-carrier protein]  (cytosol)
   Genes: (Tepidimicrobiaceae_MAG_01__testmultiplegenomes.RAST.CDS.385 or Tepidimicrobiaceae_MAG_01__testmultiplegenomes.RAST.CDS.1944) or Tepidimicrobiaceae_MAG_01__testmultiplegenomes.RAST.CDS.387

3. Octanoyl acyl carrier protein malonyl acyl carrier protein C acyltransferase decarboxylating, EC 2.3.1.179, 2.3.1.180, 2.3.1.41
   Octanoyl-ACP (n-C8:0ACP) + Malonyl-[acyl-carrier protein] => CO2 + 3 Oxodecanoyl acyl carrier protein + ACP  (cytosol)
   Genes: Tepidimicrobiaceae_MAG_01__testmultiplegenomes.RAST.CDS.384

4. 3R 3 Hydroxydecanoyl acyl carrier protein NADP plus oxidoreductase, EC 1.1.1.100, 2.3.1.85, 2.3.1.86
   Nicotinamide adenine dinucleotide phosphate + 3R 3 Hydroxydecanoyl acyl carrier protein <=> H+ + Nicotinamide adenine dinucleotide phosphate - reduced + 3 Oxodecanoyl acyl carrier protein  (cytosol)
   Genes: Tepidimicrobiaceae_MAG_01__testmultiplegenomes.RAST.CDS.386

5. acetyl CoA acyl carrier protein S acetyltransferase, EC 2.3.1.179, 2.3.1.180, 2.3.1.38
   Acetyl-CoA + ACP <=> Coenzyme A + Acetyl-ACP  (cytosol)
   Genes: Tepidimicrobiaceae_MAG_01__testmultiplegenomes.RAST.CDS.1944 or Tepidimicrobiaceae_MAG_01__testmultiplegenomes.RAST.CDS.385

6. Acyl acyl carrier protein malonyl acyl carrier protein C acyltransferase decarboxylating, EC 2.3.1.179, 2.3.1.180, 2.3.1.41
   Malonyl-[acyl-carrier protein] + Acetyl-ACP => CO2 + Acetoacetyl-ACP + ACP  (cytosol)
   Genes: Tepidimicrobiaceae_MAG_01__testmultiplegenomes.RAST.CDS.384

7. Acyl carrier protein acetyltransferase
   H+ + Coenzyme A + Palmitoyl-ACP (n-C16:0ACP) <=> ACP + Palmitoyl-CoA (n-C16:0CoA)  (cytosol)
   Genes: Tepidimicrobiaceae_MAG_01__testmultiplegenomes.RAST.CDS.387

8. 3R 3 Hydroxybutanoyl acyl carrier protein NADP plus oxidoreductase, EC 1.1.1.100, 2.3.1.85, 2.3.1.86
   Nicotinamide adenine dinucleotide phosphate + 3R 3 Hydroxybutanoyl acyl carrier protein <=> Nicotinamide adenine dinucleotide phosphate - reduced + Acetoacetyl-ACP  (cytosol)
   Genes: Tepidimicrobiaceae_MAG_01__testmultiplegenomes.RAST.CDS.386

9. Tetradecanoyl acyl carrier protein malonyl acyl carrier protein C acyltransferase decarboxylating, EC 2.3.1.179, 2.3.1.180, 2.3.1.41
   Myristoyl-ACP (n-C14:0ACP) + Malonyl-[acyl-carrier protein] => CO2 + 3 Oxohexadecanoyl acp + ACP  (cytosol)
   Genes: Tepidimicrobiaceae_MAG_01__testmultiplegenomes.RAST.CDS.384

10. 3R 3 Hydroxypalmitoyl acyl carrier protein NADP plus oxidoreductase, EC 1.1.1.100, 2.3.1.85, 2.3.1.86
   Nicotinamide adenine dinucleotide phosphate + 3R 3 Hydroxypalmitoyl acyl carrier protein <=> Nicotinamide adenine dinucleotide phosphate - reduced + 3 Oxohexadecanoyl acp  (cytosol)
   Genes: Tepidimicrobiaceae_MAG_01__testmultiplegenomes.RAST.CDS.386

11. dodecanoyl acyl carrier protein malonyl acyl carrier protein C acyltransferase decarboxylating, EC 2.3.1.179, 2.3.1.180, 2.3.1.41
   Dodecanoyl-ACP (n-C12:0ACP) + Malonyl-[acyl-carrier protein] => CO2 + 3 Oxotetradecanoyl acyl carrier protein + ACP  (cytosol)
   Genes: Tepidimicrobiaceae_MAG_01__testmultiplegenomes.RAST.CDS.384

12. 3R 3 Hydroxytetradecanoyl acyl carrier protein NADP plus oxidoreductase, EC 1.1.1.100, 2.3.1.85, 2.3.1.86
   Nicotinamide adenine dinucleotide phosphate + (R)-3-Hydroxytetradecanoyl-[acyl-carrier protein] <=> Nicotinamide adenine dinucleotide phosphate - reduced + 3 Oxotetradecanoyl acyl carrier protein  (cytosol)
   Genes: Tepidimicrobiaceae_MAG_01__testmultiplegenomes.RAST.CDS.386

13. butyryl acyl carrier protein malonyl acyl carrier protein C acyltransferase decarboxylating, EC 2.3.1.179, 2.3.1.180, 2.3.1.41
   Butyryl-ACP (n-C4:0ACP) + Malonyl-[acyl-carrier protein] => CO2 + 3 Oxohexanoyl acyl carrier protein + ACP  (cytosol)
   Genes: Tepidimicrobiaceae_MAG_01__testmultiplegenomes.RAST.CDS.384

14. 3R 3 Hydroxyhexanoyl acyl carrier protein NADP plus oxidoreductase, EC 1.1.1.100, 2.3.1.85, 2.3.1.86
   Nicotinamide adenine dinucleotide phosphate + 3 Hydroxyhexanoyl acp <=> Nicotinamide adenine dinucleotide phosphate - reduced + 3 Oxohexanoyl acyl carrier protein  (cytosol)
   Genes: Tepidimicrobiaceae_MAG_01__testmultiplegenomes.RAST.CDS.386

15. Decanoyl acyl carrier protein malonyl acyl carrier protein C acyltransferase decarboxylating, EC 2.3.1.179, 2.3.1.180, 2.3.1.41
   Decanoyl-ACP (n-C10:0ACP) + Malonyl-[acyl-carrier protein] => CO2 + 3 Oxododecanoyl acyl carrier protein + ACP  (cytosol)
   Genes: Tepidimicrobiaceae_MAG_01__testmultiplegenomes.RAST.CDS.384

16. 3R 3 Hydroxydodecanoyl acyl carrier protein NADP plus oxidoreductase, EC 1.1.1.100, 2.3.1.85, 2.3.1.86
   Nicotinamide adenine dinucleotide phosphate + 3 Hydroxydodecanoyl acyl carrier protein <=> Nicotinamide adenine dinucleotide phosphate - reduced + 3 Oxododecanoyl acyl carrier protein  (cytosol)
   Genes: Tepidimicrobiaceae_MAG_01__testmultiplegenomes.RAST.CDS.386

17. hexanoyl acyl carrier protein malonyl acyl carrier protein C acyltransferase decarboxylating, EC 2.3.1.179, 2.3.1.180, 2.3.1.41
   H+ + Hexanoyl-ACP (n-C6:0ACP) + Malonyl-[acyl-carrier protein] => CO2 + 3 Oxooctanoyl acyl carrier protein + ACP  (cytosol)
   Genes: Tepidimicrobiaceae_MAG_01__testmultiplegenomes.RAST.CDS.384

18. 3R 3 Hydroxyoctanoyl acyl carrier protein NADP plus oxidoreductase, EC 1.1.1.100, 2.3.1.85, 2.3.1.86
   Nicotinamide adenine dinucleotide phosphate + 3 Hydroxyoctanoyl acyl carrier protein <=> H+ + Nicotinamide adenine dinucleotide phosphate - reduced + 3 Oxooctanoyl acyl carrier protein  (cytosol)
   Genes: Tepidimicrobiaceae_MAG_01__testmultiplegenomes.RAST.CDS.386

19. FabH, EC 2.3.1.180
   Acetyl-CoA + Malonyl-[acyl-carrier protein] => Coenzyme A + CO2 + Acetoacetyl-ACP  (cytosol)
   Genes: Tepidimicrobiaceae_MAG_01__testmultiplegenomes.RAST.CDS.389

20. 3R 3 Hydroxybutanoyl acyl carrier protein hydro lyase, EC 4.2.1.58
   3R 3 Hydroxybutanoyl acyl carrier protein <=> H2O + But-2-enoyl-[acyl-carrier protein]  (cytosol)
   Genes: Tepidimicrobiaceae_MAG_01__testmultiplegenomes.RAST.CDS.390

21. Butyryl acyl carrier protein malonyl CoA C acyltransferasedecarboxylating oxoacyl and enoyl reducing, EC 1.3.1.9, 2.3.1.86
   2 H+ + Nicotinamide adenine dinucleotide - reduced + But-2-enoyl-[acyl-carrier protein] => Nicotinamide adenine dinucleotide + Butyryl-ACP (n-C4:0ACP)  (cytosol)
   Genes: Tepidimicrobiaceae_MAG_01__testmultiplegenomes.RAST.CDS.388

22. 3R 3 Hydroxybutanoyl acyl carrier protein hydro lyase, EC 2.3.1.85, 2.3.1.86, 4.2.1.58
   3 Hydroxyhexanoyl acp <=> H2O + Trans Hex 2 enoyl acp  (cytosol)
   Genes: Tepidimicrobiaceae_MAG_01__testmultiplegenomes.RAST.CDS.390

23. Hexanoyl acyl carrier protein malonyl CoA C acyltransferasedecarboxylating oxoacyl and enoyl reducing, EC 1.3.1.9, 2.3.1.86
   H+ + Nicotinamide adenine dinucleotide - reduced + Trans Hex 2 enoyl acp => Nicotinamide adenine dinucleotide + Hexanoyl-ACP (n-C6:0ACP)  (cytosol)
   Genes: Tepidimicrobiaceae_MAG_01__testmultiplegenomes.RAST.CDS.388

24. 3R 3 Hydroxybutanoyl acyl carrier protein hydro lyase, EC 2.3.1.85, 2.3.1.86, 4.2.1.58
   3 Hydroxydodecanoyl acyl carrier protein <=> H2O + Trans Dodec 2 enoyl acyl carrier protein  (cytosol)
   Genes: Tepidimicrobiaceae_MAG_01__testmultiplegenomes.RAST.CDS.390

25. Dodecanoyl acyl carrier protein malonyl CoA C acyltransferasedecarboxylating oxoacyl and enoyl reducing, EC 1.3.1.9, 2.3.1.86
   2 H+ + Nicotinamide adenine dinucleotide - reduced + Trans Dodec 2 enoyl acyl carrier protein => Nicotinamide adenine dinucleotide + Dodecanoyl-ACP (n-C12:0ACP)  (cytosol)
   Genes: Tepidimicrobiaceae_MAG_01__testmultiplegenomes.RAST.CDS.388

26. 3R 3 Hydroxypalmitoyl acyl carrier protein hydro lyase, EC 2.3.1.85, 2.3.1.86, 4.2.1.61
   3R 3 Hydroxypalmitoyl acyl carrier protein <=> H2O + Trans-Hexadec-2-enoyl-[acyl-carrier protein]  (cytosol)
   Genes: Tepidimicrobiaceae_MAG_01__testmultiplegenomes.RAST.CDS.390

27. Hexadecanoyl acyl carrier protein malonyl CoA C acyltransferasedecarboxylating oxoacyl and enoyl reducing, EC 1.3.1.9, 2.3.1.86
   H+ + Nicotinamide adenine dinucleotide - reduced + Trans-Hexadec-2-enoyl-[acyl-carrier protein] => Nicotinamide adenine dinucleotide + Palmitoyl-ACP (n-C16:0ACP)  (cytosol)
   Genes: Tepidimicrobiaceae_MAG_01__testmultiplegenomes.RAST.CDS.388

28. 3R 3 Hydroxybutanoyl acyl carrier protein hydro lyase, EC 2.3.1.85, 2.3.1.86, 4.2.1.58
   3R 3 Hydroxydecanoyl acyl carrier protein => H2O + H+ + Trans Dec 2 enoyl acyl carrier protein  (cytosol)
   Genes: unknown gene

29. Decanoyl acyl carrier protein malonyl CoA C acyltransferasedecarboxylating oxoacyl and enoyl reducing, EC 1.3.1.9, 2.3.1.86
   2 H+ + Nicotinamide adenine dinucleotide - reduced + Trans Dec 2 enoyl acyl carrier protein => Nicotinamide adenine dinucleotide + Decanoyl-ACP (n-C10:0ACP)  (cytosol)
   Genes: Tepidimicrobiaceae_MAG_01__testmultiplegenomes.RAST.CDS.388

30. 3R 3 Hydroxybutanoyl acyl carrier protein hydro lyase, EC 2.3.1.85, 2.3.1.86, 4.2.1.58
   3 Hydroxyoctanoyl acyl carrier protein <=> H2O + Trans Oct 2 enoyl acp  (cytosol)
   Genes: Tepidimicrobiaceae_MAG_01__testmultiplegenomes.RAST.CDS.390

31. Octanoyl acyl carrier protein malonyl CoA C acyltransferasedecarboxylating oxoacyl and enoyl reducing, EC 1.3.1.9, 2.3.1.86
   H+ + Nicotinamide adenine dinucleotide - reduced + Trans Oct 2 enoyl acp => Nicotinamide adenine dinucleotide + Octanoyl-ACP (n-C8:0ACP)  (cytosol)
   Genes: Tepidimicrobiaceae_MAG_01__testmultiplegenomes.RAST.CDS.388

32. 3R 3 Hydroxypalmitoyl acyl carrier protein hydro lyase, EC 2.3.1.85, 2.3.1.86, 4.2.1.59
   (R)-3-Hydroxytetradecanoyl-[acyl-carrier protein] => H2O + Trans-Tetradec-2-enoyl-[acyl-carrier protein]  (cytosol)
   Genes: unknown gene

33. Tetradecanoyl acyl carrier protein malonyl CoA C acyltransferasedecarboxylating oxoacyl and enoyl reducing, EC 1.3.1.9, 2.3.1.86
   2 H+ + Nicotinamide adenine dinucleotide - reduced + Trans-Tetradec-2-enoyl-[acyl-carrier protein] => Nicotinamide adenine dinucleotide + Myristoyl-ACP (n-C14:0ACP)  (cytosol)
   Genes: Tepidimicrobiaceae_MAG_01__testmultiplegenomes.RAST.CDS.388

Genes: Tepidimicrobiaceae_MAG_01__testmultiplegenomes.RAST.CDS.691, Tepidimicrobiaceae_MAG_01__testmultiplegenomes.RAST.CDS.388, Tepidimicrobiaceae_MAG_01__testmultiplegenomes.RAST.CDS.390, Tepidimicrobiaceae_MAG_01__testmultiplegenomes.RAST.CDS.386, Tepidimicrobiaceae_MAG_01__testmultiplegenomes.RAST.CDS.384, Tepidimicrobiaceae_MAG_01__testmultiplegenomes.RAST.CDS.1944, Tepidimicrobiaceae_MAG_01__testmultiplegenomes.RAST.CDS.385, Tepidimicrobiaceae_MAG_01__testmultiplegenomes.RAST.CDS.387, Tepidimicrobiaceae_MAG_01__testmultiplegenomes.RAST.CDS.389

Subsystem: Fatty acid biosynthesis